A KEGG organism pathway
Organism: Methylorubrum extorquens CM4 (Prokaryotes > Bacteria > Alphaproteobacteria > Methylorubrum)
Projected from a reference pathway through KEGG orthologs, so not all of it need apply to this organism.

## Reactions
Trinitrotoluene => 4-Hydroxylamino-2,6-dinitrotoluene. Trinitrotoluene + 2 NADPH + 2 H+ <=> 4-Hydroxylamino-2,6-dinitrotoluene + 2 NADP+ + H2O (R08014, EC 1.-.-.-). Catalysed by N-ethylmaleimide reductase: Mchl_2323.
Trinitrotoluene => 4-Hydroxylamino-2,6-dinitrotoluene. Trinitrotoluene + 2 NADH + 2 H+ <=> 4-Hydroxylamino-2,6-dinitrotoluene + 2 NAD+ + H2O (R08017, EC 1.-.-.-). Catalysed by N-ethylmaleimide reductase: Mchl_2323.
Trinitrotoluene => 2-Hydroxylamino-4,6-dinitrotoluene. Trinitrotoluene + 2 NADH + 2 H+ <=> 2-Hydroxylamino-4,6-dinitrotoluene + 2 NAD+ + H2O (R08042, EC 1.-.-.-). Catalysed by N-ethylmaleimide reductase: Mchl_2323.

Name of this pathway: Nitrotoluene degradation - Methylorubrum extorquens CM4
KEGG pathway mch00633
Class: Metabolism > Xenobiotics biodegradation and metabolism
